Pathway: RNA degradation - Francisella philomiragia subsp. philomiragia ATCC 25015 O#319L
KEGG pathway fpt03018
Organism: Francisella philomiragia subsp. philomiragia ATCC 25015 O#319L (Prokaryotes > Bacteria > other Gammaproteobacteria > Francisella)
The steps and any description are KEGG's general ones. This genome's genes are matched to them by orthology.
Class: Genetic Information Processing > Folding, sorting and degradation

The correct processing, quality control and turnover of cellular RNA molecules are critical to many aspects in the expression of genetic information. In eukaryotes, two major pathways of mRNA decay exist and both pathways are initiated by poly(A) shortening of the mRNA. In the 5' to 3' pathway, this is followed by decapping which then permits the 5' to 3' exonucleolytic degradation of transcripts. In the 3' to 5' pathway, the exosome, a large multisubunit complex, plays a key role. The exosome exists in archaeal cells, too. In bacteria, endoribonuclease E, a key enzyme involved in RNA decay and processing, organizes a protein complex called degradosome. RNase E or R interacts with the phosphate-dependent exoribonuclease polynucleotide phosphorylase, DEAD-box helicases, and additional factors in the RNA-degrading complex.

## Genes
- BZ13_967: NUDIX domain protein [K08311; EC 3.6.1.-]
- BZ13_551: ribonuclease, Rne/Rng family domain protein [K08300; EC 3.1.26.12]
- eno (BZ13_111): phosphopyruvate hydratase [K01689; EC 4.2.1.11]
- eno (BZ13_1855): phosphopyruvate hydratase [K01689; EC 4.2.1.11]
- pnp (BZ13_1843): polyribonucleotide nucleotidyltransferase [K00962; EC 2.7.7.8]
- BZ13_206: DEAD/DEAH box helicase family protein [K11927; EC 5.6.2.7]
- BZ13_151: hypothetical protein [K05592; EC 5.6.2.7]
- rho (BZ13_731): Transcription termination factor [K03628]
- dnaK (BZ13_587): chaperone protein DnaK [K04043]
- groL (BZ13_926): chaperonin GroL [K04077; EC 5.6.1.7]
- hfq (BZ13_448): RNA chaperone Hfq [K03666]
- ppk2 (BZ13_802): polyphosphate kinase 2 [K22468; EC 2.7.4.34]
